Heme synthesis in Clostridium clostridioforme 90A1
Subsystem of AGORA2 Clostridium clostridioforme 90A1, a genome-scale metabolic model of Clostridium clostridioforme 90A1, version 2.01. It holds 5 reactions and 4 genes.

1. Hydroxymethylbilane Synthase, EC 2.5.1.61, 4.3.1.8
   H2O + 4 Porphobilinogen -> Hydroxymethylbilane + 4 Ammonium  (cytosol)
   Genes: HMPREF1087_RS02850

2. Uroporphyrinogen-Iii Synthase, EC 4.2.1.75
   Hydroxymethylbilane -> H2O + Uroporphyrinogen III  (cytosol)
   Genes: HMPREF1087_RS02855

3. Uroporphyrinogen Decarboxylase (Uroporphyrinogen Iii), EC 4.1.1.37
   4 H+ + Uroporphyrinogen III -> 4 CO2 + Coproporphyrinogen III  (cytosol)
   Genes: WP_002584630.1

4. Coproporphyrinogen Oxidase (O2 Required), EC 1.3.3.3
   Coproporphyrinogen III + 2 H+ + O2 -> 2 CO2 + 2 H2O + Protoporphyrinogen IX  (cytosol)
   Genes: HMPREF1087_RS10940

5. uroporphyrinogen decarboxylase (uroporphyrinogen I), EC 4.1.1.37
   UroporphyrinogenI + 4 H+ -> 4 CO2 + Coproporphyrinogen I  (cytosol)
   Genes: WP_002584630.1

Genes: HMPREF1087_RS10940, HMPREF1087_RS02850, HMPREF1087_RS02855, WP_002584630.1